AGORA2 Enterococcus faecium 505: Transport, extracellular (part 1 of 2)
Organism: Enterococcus faecium 505
162 reactions and 197 genes.

reaction | equation | compartment | EC | gene rule | PMID
12DGR180ti: 1,2 diacylglycerol transport (extracellular to cytoplasm, n-C18:0) | 1,2-Diacyl-sn-glycerol (dioctadecanoyl, n-C18:0) [extracellular space] => 1,2-Diacyl-sn-glycerol (dioctadecanoyl, n-C18:0) [cytosol] | several | - | - | -
15DAPt: 1,5-Diaminopentane (cadaverine) export | 1,5-Diaminopentane [cytosol] => 1,5-Diaminopentane [extracellular space] | several | - | - | -
2OBUTt2r: 2-Oxobutanoate transport via proton symport, reversible | 2-Oxobutanoate [extracellular space] + H+ [extracellular space] <=> 2-Oxobutanoate [cytosol] + H+ [cytosol] | several | - | - | -
ACALDt: Acetaldehyde Reversible Transport | Acetaldehyde [extracellular space] <=> Acetaldehyde [cytosol] | several | - | - | -
ACGAMt2: N-acetylglucosamine transport via proton symport irreversible | N-acetyl-D-glucosamine [extracellular space] + H+ [extracellular space] => N-acetyl-D-glucosamine [cytosol] + H+ [cytosol] | several | - | - | -
ACGApts: N-Acetyl-D-glucosamine transport via PEP:Pyr PTS | N-acetyl-D-glucosamine [extracellular space] + Phosphoenolpyruvate [cytosol] => N-acetyl-D-glucosamine 6-phosphate(2-) [cytosol] + Pyruvate [cytosol] | several | 2.7.1.69 | HMPREF1348_RS09010 and HMPREF1348_RS04275 and HMPREF1348_RS04275 and unknown gene | -
ACTNdiff: R acetoin diffusion | (R)-Acetoin [extracellular space] <=> (R)-Acetoin [cytosol] | several | - | - | -
ACtr: acetate transporter | Acetate [extracellular space] <=> Acetate [cytosol] | several | - | - | -
ADNCNT3tc: Adenosine Transport Cnt3 | Adenosine [extracellular space] + H+ [extracellular space] <=> Adenosine [cytosol] + H+ [cytosol] | several | - | - | -
ALAASPabc: L-alanyl-L-aspartate transport via ABC system | L-alanyl-L-aspartate [extracellular space] + ATP [cytosol] + H2O [cytosol] => ADP [cytosol] + L-alanyl-L-aspartate [cytosol] + H+ [cytosol] + phosphate [cytosol] | several | - | (HMPREF1348_RS04385 or HMPREF1348_RS10310) or (HMPREF1348_RS10320 or HMPREF1348_RS04395) or (HMPREF1348_RS04380 or HMPREF1348_RS10315) or (HMPREF1348_RS04400 or HMPREF1348_RS10335) | -
ALAGLNabc: L-alanyl-L-glutamine transport via ABC system | L-alanyl-L-glutamine [extracellular space] + ATP [cytosol] + H2O [cytosol] => ADP [cytosol] + L-alanyl-L-glutamine [cytosol] + H+ [cytosol] + phosphate [cytosol] | several | - | (HMPREF1348_RS10310 or HMPREF1348_RS04385) or (HMPREF1348_RS10320 or HMPREF1348_RS04395) or (HMPREF1348_RS04380 or HMPREF1348_RS10315) or (HMPREF1348_RS10335 or HMPREF1348_RS04400) | -
ALAGLUabc: L-alanyl-L-glutamate transport via ABC system | L-alanyl-L-glutamate [extracellular space] + ATP [cytosol] + H2O [cytosol] => ADP [cytosol] + L-alanyl-L-glutamate [cytosol] + H+ [cytosol] + phosphate [cytosol] | several | - | (HMPREF1348_RS04385 or HMPREF1348_RS10310) or (HMPREF1348_RS10320 or HMPREF1348_RS04395) or (HMPREF1348_RS10315 or HMPREF1348_RS04380) or (HMPREF1348_RS10335 or HMPREF1348_RS04400) | -
ALAGLYabc: L-alanylglycine transport via ABC system | L-alanylglycine [extracellular space] + ATP [cytosol] + H2O [cytosol] => ADP [cytosol] + L-alanylglycine [cytosol] + H+ [cytosol] + phosphate [cytosol] | several | - | (HMPREF1348_RS04385 or HMPREF1348_RS10310) or (HMPREF1348_RS10320 or HMPREF1348_RS04395) or (HMPREF1348_RS04380 or HMPREF1348_RS10315) or (HMPREF1348_RS10335 or HMPREF1348_RS04400) | -
ALAHISabc: L-alanyl-L-histidine transport via ABC system | L-alanyl-L-histidine [extracellular space] + ATP [cytosol] + H2O [cytosol] => ADP [cytosol] + L-alanyl-L-histidine [cytosol] + H+ [cytosol] + phosphate [cytosol] | several | - | (HMPREF1348_RS04385 or HMPREF1348_RS10310) or (HMPREF1348_RS10320 or HMPREF1348_RS04395) or (HMPREF1348_RS10315 or HMPREF1348_RS04380) or (HMPREF1348_RS10335 or HMPREF1348_RS04400) | -
ALALEUabc: L-alanyl-L-leucine transport via ABC system | L-alanyl-L-leucine [extracellular space] + ATP [cytosol] + H2O [cytosol] => ADP [cytosol] + L-alanyl-L-leucine [cytosol] + H+ [cytosol] + phosphate [cytosol] | several | - | (HMPREF1348_RS10310 or HMPREF1348_RS04385) or (HMPREF1348_RS04395 or HMPREF1348_RS10320) or (HMPREF1348_RS04380 or HMPREF1348_RS10315) or (HMPREF1348_RS04400 or HMPREF1348_RS10335) | -
ALAPAT4te: Transport of Alanine via Pat4 | L-alanine [extracellular space] <=> L-alanine [cytosol] | several | - | 1134806.3.1099.peg or 1134806.3.1642.peg or 1134806.3.2357.peg or 1134806.3.2358.peg | -
ALATHRabc: L-alanyl-L-threonine transport via ABC system | L-alanyl-L-threonine [extracellular space] + ATP [cytosol] + H2O [cytosol] => ADP [cytosol] + L-alanyl-L-threonine [cytosol] + H+ [cytosol] + phosphate [cytosol] | several | - | (HMPREF1348_RS04385 or HMPREF1348_RS10310) or (HMPREF1348_RS10320 or HMPREF1348_RS04395) or (HMPREF1348_RS04380 or HMPREF1348_RS10315) or (HMPREF1348_RS04400 or HMPREF1348_RS10335) | -
ARBTpts: arbutin transport via PEP:Pyr PTS | Arbutin [extracellular space] + Phosphoenolpyruvate [cytosol] => Arbutin 6-phosphate [cytosol] + Pyruvate [cytosol] | several | - | unknown gene and (HMPREF1348_RS10480 or HMPREF1348_RS08160 or HMPREF1348_RS09565) and HMPREF1348_RS09010 and (HMPREF1348_RS10480 or HMPREF1348_RS08160 or HMPREF1348_RS09565) and (HMPREF1348_RS10480 or HMPREF1348_RS08160 or HMPREF1348_RS09565) | -
ARBabc: L-arabinose transport via ABC system | L-arabinose [extracellular space] + ATP [cytosol] + H2O [cytosol] => ADP [cytosol] + L-arabinose [cytosol] + H+ [cytosol] + phosphate [cytosol] | several | 3.6.3.17 | (HMPREF1348_RS11790 and HMPREF1348_RS11780 and HMPREF1348_RS11785) or HMPREF1348_RS10260 or HMPREF1348_RS12490 or HMPREF1348_RS12495 or HMPREF1348_RS12500 | -
ARBt2r: L-arabinose transport via proton symport | L-arabinose [extracellular space] + H+ [extracellular space] <=> L-arabinose [cytosol] + H+ [cytosol] | several | - | HMPREF1348_RS13560 | -
ARGt2: L arginine transport in via proton symport | L-arginine [extracellular space] + H+ [extracellular space] => L-arginine [cytosol] + H+ [cytosol] | several | - | - | -
r1667: Y+Lat2 Utilized Transport | L-arginine [extracellular space] + Ornithine [cytosol] <=> L-arginine [cytosol] + Ornithine [extracellular space] | several | - | 1134806.3.1632.peg or 1134806.3.2289.peg or 1134806.3.31.peg | -
ARSENBabc: arsenobetaine transport in via ABC system | Arsenobetaine [extracellular space] + ATP [cytosol] + H2O [cytosol] => ADP [cytosol] + Arsenobetaine [cytosol] + H+ [cytosol] + phosphate [cytosol] | several | - | HMPREF1348_RS13765 and HMPREF1348_RS13770 and HMPREF1348_RS13765 | -
BHBtp: Transport of (R)-3-hydroxybutanoate [extraorganism-cytosol](passive) | (R)-3-hydroxybutyrate [extracellular space] <=> (R)-3-hydroxybutyrate [cytosol] | several | - | WP_002372773.1 | -
BTNabc: Biotin transport via ABC system | ATP [cytosol] + Biotin [extracellular space] + H2O [cytosol] => ADP [cytosol] + Biotin [cytosol] + H+ [cytosol] + phosphate [cytosol] | several | - | 1134806.3.281_16.peg | -
CAt4i: Calcium transport via proton antiport, irreversible | calcium(2+) [extracellular space] + H+ [cytosol] => calcium(2+) [cytosol] + H+ [extracellular space] | several | - | - | -
CD2abc1: cadmium transport out via ABC system | ATP [cytosol] + Cadmium [cytosol] + H2O [cytosol] => ADP [cytosol] + Cadmium [extracellular space] + H+ [cytosol] + phosphate [cytosol] | several | 3.6.3.3, 3.6.3.46 | HMPREF1348_RS08870 or HMPREF1348_RS12630 or HMPREF1348_RS11575 or HMPREF1348_RS11600 | -
CD2t6r: cadmium transport out via antiport, reversible | Cadmium [cytosol] + H+ [extracellular space] + potassium [extracellular space] <=> Cadmium [extracellular space] + H+ [cytosol] + potassium [cytosol] | several | - | HMPREF1348_RS14865 | -
Kt1r: potassium transport via uniport reversible (facilitated diffusion) | potassium [extracellular space] <=> potassium [cytosol] | several | - | - | -
Kt3: potassium proton antiporter irreversible | H+ [extracellular space] + potassium [cytosol] => H+ [cytosol] + potassium [extracellular space] | several | - | HMPREF1348_RS10985 or HMPREF1348_RS14885 | -
ZN2t4: Zinc transport out via antiport | H+ [extracellular space] + potassium [extracellular space] + Zinc [cytosol] <=> H+ [cytosol] + potassium [cytosol] + Zinc [extracellular space] | several | - | HMPREF1348_RS14865 | -
ZNabc: zinc transport via ABC system | ATP [cytosol] + H2O [cytosol] + Zinc [extracellular space] => ADP [cytosol] + H+ [cytosol] + phosphate [cytosol] + Zinc [cytosol] | several | 3.6.3.5 | HMPREF1348_RS08765 and HMPREF1348_RS08775 and HMPREF1348_RS08770 | -
CELBpts: cellobiose transport via PEPPyr PTS | cellobiose [extracellular space] + Phosphoenolpyruvate [cytosol] => 6-Phospho-beta-D-glucosyl-(1,4)-D-glucose [cytosol] + Pyruvate [cytosol] | several | - | ((HMPREF1348_RS13655 or HMPREF1348_RS09480 or HMPREF1348_RS14640 or HMPREF1348_RS06710 or HMPREF1348_RS11750 or HMPREF1348_RS13635 or HMPREF1348_RS14660 or HMPREF1348_RS06950 or HMPREF1348_RS09550 or HMPREF1348_RS15120) and (HMPREF1348_RS11740 or HMPREF1348_RS15125 or HMPREF1348_RS14645)) or (HMPREF1348_RS10695 or HMPREF1348_RS11730 or HMPREF1348_RS14650 or HMPREF1348_RS15130) | -
CGLYabc: L-cysteinylglycine transport via ABC system | ATP [cytosol] + L-cysteinylglycine [extracellular space] + H2O [cytosol] => ADP [cytosol] + L-cysteinylglycine [cytosol] + H+ [cytosol] + phosphate [cytosol] | several | - | (HMPREF1348_RS04385 or HMPREF1348_RS10310) or (HMPREF1348_RS04395 or HMPREF1348_RS10320) or (HMPREF1348_RS10315 or HMPREF1348_RS04380) or (HMPREF1348_RS10335 or HMPREF1348_RS04400) | -
CHLabc: choline transport via ABC system | ATP [cytosol] + Choline [extracellular space] + H2O [cytosol] => ADP [cytosol] + Choline [cytosol] + H+ [cytosol] + phosphate [cytosol] | several | - | HMPREF1348_RS11945 and HMPREF1348_RS11940 and HMPREF1348_RS11955 and HMPREF1348_RS11950 | -
CHLt2r: choline transport via proton symport, reversible | Choline [extracellular space] + H+ [extracellular space] <=> Choline [cytosol] + H+ [cytosol] | several | - | HMPREF1348_RS13400 | -
CHOLabc: Choline ABC transport | ATP [cytosol] + Choline sulfate [extracellular space] + H2O [cytosol] => ADP [cytosol] + Choline sulfate [cytosol] + H+ [cytosol] + phosphate [cytosol] | several | - | HMPREF1348_RS11955 and HMPREF1348_RS11940 and HMPREF1348_RS11945 and HMPREF1348_RS11950 | -
CITt2: citrate transport in via proton symport | Citrate [extracellular space] + H+ [extracellular space] => Citrate [cytosol] + H+ [cytosol] | several | - | WP_002374292.1 | -
CO2t: CO2 Transporter via Diffusion | CO2 [extracellular space] <=> CO2 [cytosol] | several | - | - | -
COBALTt5: cobalt transport in/out via permease (no H+) | Co2+ [cytosol] <=> Co2+ [extracellular space] | several | - | HMPREF1348_RS15255 | -
CRNabc: L-carnitine transport via ABC system | ATP [cytosol] + L-Carnitine [extracellular space] + H2O [cytosol] => ADP [cytosol] + L-Carnitine [cytosol] + H+ [cytosol] + phosphate [cytosol] | several | - | HMPREF1348_RS11940 and HMPREF1348_RS11945 and HMPREF1348_RS11955 and HMPREF1348_RS11950 | -
CTBTabc: Crotono-betaine ABC transport | ATP [cytosol] + crotonobetaine [extracellular space] + H2O [cytosol] => ADP [cytosol] + crotonobetaine [cytosol] + H+ [cytosol] + phosphate [cytosol] | several | - | HMPREF1348_RS13765 and HMPREF1348_RS13770 and HMPREF1348_RS13765 | -
DALAt2r: D-Alanine Transport via Proton Symport | D-alanine [extracellular space] + H+ [extracellular space] <=> D-alanine [cytosol] + H+ [cytosol] | several | - | HMPREF1348_RS08520 or (unknown gene and HMPREF1348_RS08520) | -
DEXTRINabc: Dextrin uptake via ABC transporter | ATP [cytosol] + Dextrin [extracellular space] + H2O [cytosol] => ADP [cytosol] + Dextrin [cytosol] + H+ [cytosol] + phosphate [cytosol] | several | - | - | -
DFDCYTDabc: Gemcitabine (2,2-difluorodeoxycytidine) Purine nucleoside ABC transporter | ATP [cytosol] + Gemcitabine [extracellular space] + H2O [cytosol] => ADP [cytosol] + Gemcitabine [cytosol] + H+ [cytosol] + phosphate [cytosol] | several | - | - | -
DFDURIte: 2,2-Difluorodeoxyuridine export | 2,2-Difluorodeoxyuridine [cytosol] => 2,2-Difluorodeoxyuridine [extracellular space] | several | - | - | -
DOPA34DHPHEt: L-Dopa/Dopamine antiport | L-dopa [extracellular space] + Dopamine [cytosol] <=> L-dopa [cytosol] + Dopamine [extracellular space] | several | - | 1134806.3.1207.peg | -
DOPA34DHPHEt6: L-Dopa/Dopamine antiport via Na+ and proton | L-dopa [extracellular space] + Dopamine [cytosol] + H+ [cytosol] + Sodium [extracellular space] <=> L-dopa [cytosol] + Dopamine [extracellular space] + H+ [extracellular space] + Sodium [cytosol] | several | - | 1134806.3.1206.peg | -
DRIBabc: Deoxyribose transport via ABC system | ATP [cytosol] + 2-deoxy-D-ribose [extracellular space] + H2O [cytosol] => ADP [cytosol] + 2-deoxy-D-ribose [cytosol] + H+ [cytosol] + phosphate [cytosol] | several | - | unknown gene and HMPREF1348_RS08155 and unknown genes | -
DSERt2r: d_Serine transport via proton symport | H+ [extracellular space] + D-serine [extracellular space] <=> H+ [cytosol] + D-serine [cytosol] | several | - | HMPREF1348_RS08520 | -
D_LACt2: D-Lactate Transport via Proton Symport | H+ [extracellular space] + D-lactate [extracellular space] <=> H+ [cytosol] + D-lactate [cytosol] | several | - | - | -
ETOHt2r: ethanol reversible transport via proton symport | Ethanol [extracellular space] + H+ [extracellular space] <=> Ethanol [cytosol] + H+ [cytosol] | several | - | - | -
FE2abc: iron (II) transport via ABC system | ATP [cytosol] + Fe2+ [extracellular space] + H2O [cytosol] => ADP [cytosol] + Fe2+ [cytosol] + H+ [cytosol] + phosphate [cytosol] | several | - | WP_002374852.1 or HMPREF1348_RS13785 | -
FE3abc: iron (III) transport via ABC system | ATP [cytosol] + Fe3+ [extracellular space] + H2O [cytosol] => ADP [cytosol] + Fe3+ [cytosol] + H+ [cytosol] + phosphate [cytosol] | several | 3.6.3.30 | - | -
FECRMabc: Ferrichrome transport via ABC module | ATP [cytosol] + Ferrichrome [extracellular space] + H2O [cytosol] => ADP [cytosol] + Ferrichrome [cytosol] + H+ [cytosol] + phosphate [cytosol] | several | - | HMPREF1348_RS0102745 and HMPREF1348_RS04450 and HMPREF1348_RS04455 | -
FORt2r: formate transport in via proton symport | Formate [extracellular space] + H+ [extracellular space] <=> Formate [cytosol] + H+ [cytosol] | several | - | HMPREF1348_RS04585 | -
FRUpts: D-fructose transport via PEP:Pyr PTS | D-Fructose [extracellular space] + Phosphoenolpyruvate [cytosol] => D-Fructose 1-phosphate [cytosol] + Pyruvate [cytosol] | several | - | (HMPREF1348_RS13830 or HMPREF1348_RS13840 or HMPREF1348_RS09840 or HMPREF1348_RS13835 or HMPREF1348_RS13845 or HMPREF1348_RS05700 or HMPREF1348_RS05695 or HMPREF1348_RS06060 or HMPREF1348_RS15400) and unknown gene and (HMPREF1348_RS13835 or HMPREF1348_RS09835 or HMPREF1348_RS13845 or HMPREF1348_RS06060 or HMPREF1348_RS09830 or HMPREF1348_RS13830 or HMPREF1348_RS05695) and (HMPREF1348_RS06060 or HMPREF1348_RS05695 or HMPREF1348_RS13830 or HMPREF1348_RS09830 or HMPREF1348_RS13835 or HMPREF1348_RS13845) and HMPREF1348_RS09010 | -
FRUt1r: Transport of D-Fructose via Uniport | D-Fructose [extracellular space] <=> D-Fructose [cytosol] | several | - | - | -
GALTpts: Galactitol transport via PEP:Pyr PTS | galactitol [extracellular space] + Phosphoenolpyruvate [cytosol] => Galactitol 1-phosphate [cytosol] + Pyruvate [cytosol] | several | - | unknown gene and HMPREF1348_RS06920 and HMPREF1348_RS06910 and HMPREF1348_RS09010 and HMPREF1348_RS06915 | -
GALabc: D-galactose transport via ABC system | ATP [cytosol] + D-Galactose [extracellular space] + H2O [cytosol] => ADP [cytosol] + D-Galactose [cytosol] + H+ [cytosol] + phosphate [cytosol] | several | 3.6.3.17 | - | -
GALt1r: Galactose Transport (Uniport) | D-Galactose [extracellular space] <=> D-Galactose [cytosol] | several | - | - | -
GALt2_2i: D-Galactose Transport via Proton Symport | D-Galactose [extracellular space] + 2 H+ [extracellular space] => D-Galactose [cytosol] + 2 H+ [cytosol] | several | - | HMPREF1348_RS13560 | -
GAMpts: D-glucosamine transport via PEP:Pyr PTS | D-Glucosamine [extracellular space] + Phosphoenolpyruvate [cytosol] => D-Glucosamine 6-phosphate [cytosol] + Pyruvate [cytosol] | several | - | unknown gene and HMPREF1348_RS09010 | -
GBBTNabc: gbbtn[c] ABC transport | ATP [cytosol] + gamma-butyrobetaine [extracellular space] + H2O [cytosol] => ADP [cytosol] + gamma-butyrobetaine [cytosol] + H+ [cytosol] + phosphate [cytosol] | several | - | HMPREF1348_RS13765 and HMPREF1348_RS13770 and HMPREF1348_RS13765 | -
GLCabc: D-glucose transport via ABC system | ATP [cytosol] + D-glucose [extracellular space] + H2O [cytosol] => ADP [cytosol] + D-glucose [cytosol] + H+ [cytosol] + phosphate [cytosol] | several | 3.6.3.17 | (HMPREF1348_RS11780 and HMPREF1348_RS11790 and HMPREF1348_RS11785) or HMPREF1348_RS10260 | -
GLCpts: D-glucose transport via PEP:Pyr PTS | D-glucose [extracellular space] + Phosphoenolpyruvate [cytosol] => D-Glucose 6-phosphate [cytosol] + Pyruvate [cytosol] | several | - | unknown genes and HMPREF1348_RS09010 and unknown gene) or ((HMPREF1348_RS06740 or HMPREF1348_RS08300) and (HMPREF1348_RS06740 or HMPREF1348_RS08300)) | -
GLNabc: L-glutamine transport via ABC system | ATP [cytosol] + L-glutamine [extracellular space] + H2O [cytosol] => ADP [cytosol] + L-glutamine [cytosol] + H+ [cytosol] + phosphate [cytosol] | several | 3.6.3.21 | unknown gene and HMPREF1348_RS03850 and unknown gene | -
GLUABUTt7: 4-aminobutyrate/glutamate antiport | 4-Aminobutanoate [cytosol] + L-glutamate [extracellular space] <=> 4-Aminobutanoate [extracellular space] + L-glutamate [cytosol] | several | - | HMPREF1348_RS13275 | -
GLYASNabc: Glycyl-L-asparagine transport via ABC system | ATP [cytosol] + Glycyl-L-asparagine [extracellular space] + H2O [cytosol] => ADP [cytosol] + Glycyl-L-asparagine [cytosol] + H+ [cytosol] + phosphate [cytosol] | several | - | (HMPREF1348_RS04385 or HMPREF1348_RS10310) or (HMPREF1348_RS04395 or HMPREF1348_RS10320) or (HMPREF1348_RS04380 or HMPREF1348_RS10315) or (HMPREF1348_RS04400 or HMPREF1348_RS10335) | -
GLYASPabc: Glycyl-L-aspartate transport via ABC system | ATP [cytosol] + Glycyl-L-aspartate [extracellular space] + H2O [cytosol] => ADP [cytosol] + Glycyl-L-aspartate [cytosol] + H+ [cytosol] + phosphate [cytosol] | several | - | (HMPREF1348_RS04385 or HMPREF1348_RS10310) or (HMPREF1348_RS10320 or HMPREF1348_RS04395) or (HMPREF1348_RS04380 or HMPREF1348_RS10315) or (HMPREF1348_RS10335 or HMPREF1348_RS04400) | -
GLYBabc: Glycine betaine transport via ABC system | ATP [cytosol] + glycine betaine [extracellular space] + H2O [cytosol] => ADP [cytosol] + glycine betaine [cytosol] + H+ [cytosol] + phosphate [cytosol] | several | - | (HMPREF1348_RS13770 and HMPREF1348_RS13765 and HMPREF1348_RS13765) or HMPREF1348_RS03710 or HMPREF1348_RS03705 or HMPREF1348_RS13770 | -
GLYCYSabc: Gly-Cys ABC transporter | ATP [cytosol] + Gly-Cys [extracellular space] + H2O [cytosol] => ADP [cytosol] + Gly-Cys [cytosol] + H+ [cytosol] + phosphate [cytosol] | several | - | (HMPREF1348_RS04385 or HMPREF1348_RS10310) or (HMPREF1348_RS10320 or HMPREF1348_RS04395) or (HMPREF1348_RS04380 or HMPREF1348_RS10315) or (HMPREF1348_RS10335 or HMPREF1348_RS04400) | -
GLYCt: Glycerol Transport via Channel | Glycerol [cytosol] <=> Glycerol [extracellular space] | several | - | HMPREF1348_RS04540 or HMPREF1348_RS14380 | -
GLYGLNabc: Glycyl-L-glutamine transport via ABC system | ATP [cytosol] + Glycyl-L-glutamine [extracellular space] + H2O [cytosol] => ADP [cytosol] + Glycyl-L-glutamine [cytosol] + H+ [cytosol] + phosphate [cytosol] | several | - | (HMPREF1348_RS04385 or HMPREF1348_RS10310) or (HMPREF1348_RS10320 or HMPREF1348_RS04395) or (HMPREF1348_RS04380 or HMPREF1348_RS10315) or (HMPREF1348_RS10335 or HMPREF1348_RS04400) | -
GLYGLUabc: Glycyl-L-glutamate transport via ABC system | ATP [cytosol] + Glycyl-L-glutamate [extracellular space] + H2O [cytosol] => ADP [cytosol] + Glycyl-L-glutamate [cytosol] + H+ [cytosol] + phosphate [cytosol] | several | - | (HMPREF1348_RS10310 or HMPREF1348_RS04385) or (HMPREF1348_RS04395 or HMPREF1348_RS10320) or (HMPREF1348_RS10315 or HMPREF1348_RS04380) or (HMPREF1348_RS10335 or HMPREF1348_RS04400) | -
GLYLEUPEPT1tc: Transport of Glycylleucine by the Apical Pept1 Amino Acid Transporters | Glycylleucine [extracellular space] + H+ [extracellular space] => Glycylleucine [cytosol] + H+ [cytosol] | several | - | (HMPREF1348_RS10310 or HMPREF1348_RS04385) or (HMPREF1348_RS04395 or HMPREF1348_RS10320) or (HMPREF1348_RS10315 or HMPREF1348_RS04380) or (HMPREF1348_RS04400 or HMPREF1348_RS10335) | -
GLYMETabc: Glycyl-L-methionine transport via ABC system | ATP [cytosol] + Glycyl-L-methionine [extracellular space] + H2O [cytosol] => ADP [cytosol] + Glycyl-L-methionine [cytosol] + H+ [cytosol] + phosphate [cytosol] | several | - | (HMPREF1348_RS10310 or HMPREF1348_RS04385) or (HMPREF1348_RS10320 or HMPREF1348_RS04395) or (HMPREF1348_RS10315 or HMPREF1348_RS04380) or (HMPREF1348_RS04400 or HMPREF1348_RS10335) | -
GLYPHEabc: Glycyl-L-phenylalanine transport via ABC system | ATP [cytosol] + Glycylphenylalanine [extracellular space] + H2O [cytosol] => ADP [cytosol] + Glycylphenylalanine [cytosol] + H+ [cytosol] + phosphate [cytosol] | several | - | (HMPREF1348_RS10310 or HMPREF1348_RS04385) or (HMPREF1348_RS04395 or HMPREF1348_RS10320) or (HMPREF1348_RS04380 or HMPREF1348_RS10315) or (HMPREF1348_RS10335 or HMPREF1348_RS04400) | -